One subsystem of gimme_rna_output (diCenzo-GC/Tn-Core), a genome-scale metabolic model of an organism or community that the file does not name: 5 reactions and 17 genes.
The model file names no subsystems; reactions are grouped by the subsystem or pathway that their identifiers have in BiGG, VMH, KEGG or MetaCyc, so a group may be only a fragment of its pathway.

reaction | equation | compartment | EC | gene rule | PMID
Glycerol:NAD+ oxidoreductase | NAD + Glycerol -> H+ + NADH + Glycerone | cytosol | 1.1.1.6 | smc02038 | - Closed in the default model.
ATP:glycerone phosphotransferase | ATP + Glycerone -> ADP + Glycerone-phosphate | cytosol | 2.7.1.29 | smb20767 or (smb20307 or smb20313) or (smb20314 or smb20312) | - Closed in the default model.
Glycerol:NAD+ oxidoreductase | NAD + Glycerol <-> H+ + NADH + D-Glyceraldehyde | cytosol | 1.1.1.-, 1.1.1.1, 1.1.1.21 | smc00105 or smc00680 or smc01816 or smc03929 or sma1296 or smc04270 or sma0263 or smc01582 | -
D-Glyceraldehyde:NAD+ oxidoreductase | H2O + NAD + D-Glyceraldehyde -> 2 H+ + NADH + Glycerate | cytosol | 1.2.1.3 | sma0796 or sma0220 | - Closed in the default model.
ATP:glycerol 3-phosphotransferase | ATP + Glycerol <-> ADP + Glycerol-3-phosphate | cytosol | 2.7.1.30 | smb21009 | -

Genes: smb20767, smb20307, smb20313, smb20314, smb20312, smc02038, smc00105, smc00680, smc01816, smc03929, sma1296, smc04270, sma0263, smc01582, smb21009, sma0796, sma0220

Subsystem: Glycerolipid metabolism